P3_A9 (Mvgnu/glyclact): Cofactor and Prosthetic Group Biosynthesis
Organism: an organism or community that the file does not name
118 reactions and 127 genes.
The model file names no subsystems; reactions are grouped by the subsystem or pathway that their identifiers have in BiGG, VMH, KEGG or MetaCyc, so a group may be only a fragment of its pathway.

reaction | equation | compartment | EC | gene rule | PMID
4-amino-4-deoxychorismate synthase | Chorismate + L-Glutamine → 4-amino-4-deoxychorismate + L-Glutamate | cytosol | 2.6.1.85 | IEIDKBMP_05854 or (IEIDKBMP_05854 and IEIDKBMP_05855) | -
4-aminobenzoate synthase | 4-amino-4-deoxychorismate → 4-Aminobenzoate + H+ + Pyruvate | cytosol | 4.1.3.38 | IEIDKBMP_03248 or IEIDKBMP_05853 | -
Dihydropteroate synthase | 4-Aminobenzoate + 6-hydroxymethyl-dihydropterin pyrophosphate → Dihydropteroate + Diphosphate | cytosol | 2.5.1.15 | IEIDKBMP_05852 | -
Dihydrofolate synthase | ATP + Dihydropteroate + L-Glutamate → ADP + 7,8-Dihydrofolate + H+ + Phosphate | cytosol | 6.3.2.12, 6.3.2.17 | IEIDKBMP_06149 | -
Dihydrofolate reductase | 7,8-Dihydrofolate + H+ + Nicotinamide adenine dinucleotide phosphate - reduced ⇌ Nicotinamide adenine dinucleotide phosphate + 5,6,7,8-Tetrahydrofolate | cytosol | 1.5.1.3 | IEIDKBMP_00352 or IEIDKBMP_02582 or IEIDKBMP_03427 | -
1-deoxy-D-xylulose 5-phosphate synthase | Glyceraldehyde 3-phosphate + H+ + Pyruvate → CO2 + 1-deoxy-D-xylulose 5-phosphate | cytosol | 2.2.1.7 | IEIDKBMP_03682 | -
1-deoxy-D-xylulose reductoisomerase | 1-deoxy-D-xylulose 5-phosphate + H+ + Nicotinamide adenine dinucleotide phosphate - reduced → 2-C-methyl-D-erythritol 4-phosphate + Nicotinamide adenine dinucleotide phosphate | cytosol | 1.1.1.267 | IEIDKBMP_00323 | -
2-C-methyl-D-erythritol 4-phosphate cytidylyltransferase | 2-C-methyl-D-erythritol 4-phosphate + CTP + H+ → 4-(cytidine 5'-diphospho)-2-C-methyl-D-erythritol + Diphosphate | cytosol | 2.7.7.60 | IEIDKBMP_05971 | -
4-(cytidine 5'-diphospho)-2-C-methyl-D-erythritol kinase | 4-(cytidine 5'-diphospho)-2-C-methyl-D-erythritol + ATP → 2-phospho-4-(cytidine 5'-diphospho)-2-C-methyl-D-erythritol + ADP + H+ | cytosol | 2.7.1.148 | IEIDKBMP_05886 | -
2-C-methyl-D-erythritol 2,4-cyclodiphosphate synthase | 2-phospho-4-(cytidine 5'-diphospho)-2-C-methyl-D-erythritol → 2-C-methyl-D-erythritol 2,4-cyclodiphosphate + CMP | cytosol | 4.6.1.12 | IEIDKBMP_05972 | -
2C-methyl-D-erythritol 2,4 cyclodiphosphate dehydratase | 2-C-methyl-D-erythritol 2,4-cyclodiphosphate + Nicotinamide adenine dinucleotide - reduced → 1-hydroxy-2-methyl-2-(E)-butenyl 4-diphosphate + H2O + Nicotinamide adenine dinucleotide | cytosol | - | IEIDKBMP_06133 | -
1-hydroxy-2-methyl-2-(E)-butenyl 4-diphosphate reductase (dmpp) | 1-hydroxy-2-methyl-2-(E)-butenyl 4-diphosphate + H+ + Nicotinamide adenine dinucleotide - reduced → Dimethylallyl diphosphate + H2O + Nicotinamide adenine dinucleotide | cytosol | 1.17.1.2 | IEIDKBMP_02104 or IEIDKBMP_02865 | -
Dimethylallyltranstransferase | Dimethylallyl diphosphate + Isopentenyl diphosphate → Geranyl diphosphate + Diphosphate | cytosol | 2.5.1.1 | IEIDKBMP_00766 or IEIDKBMP_03683 | -
Geranyltranstransferase | Geranyl diphosphate + Isopentenyl diphosphate → Farnesyl diphosphate + Diphosphate | cytosol | 2.5.1.10 | IEIDKBMP_00766 or IEIDKBMP_03683 | -
Heme O synthase | Farnesyl diphosphate + H2O + Protoheme → Heme O C49H56FeN4O5 + Diphosphate | cytosol | 2.5.1.- | IEIDKBMP_04753 | -
Undecaprenyl diphosphate synthase | Farnesyl diphosphate + 8 Isopentenyl diphosphate + H+ → 8 Diphosphate + Undecaprenyl diphosphate | cytosol | 2.5.1.31 | IEIDKBMP_02968 | -
Isopentenyl-diphosphate D-isomerase | Isopentenyl diphosphate ⇌ Dimethylallyl diphosphate | cytosol | 5.3.3.2 | IEIDKBMP_00467 or IEIDKBMP_04661 | -
1-hydroxy-2-methyl-2-(E)-butenyl 4-diphosphate reductase (ipdp) | 1-hydroxy-2-methyl-2-(E)-butenyl 4-diphosphate + H+ + Nicotinamide adenine dinucleotide - reduced → H2O + Isopentenyl diphosphate + Nicotinamide adenine dinucleotide | cytosol | 1.17.1.2 | IEIDKBMP_02104 or IEIDKBMP_02865 | -
Pyridoxine 5'-phosphate synthase | 1-deoxy-D-xylulose 5-phosphate + Nicotinamide adenine dinucleotide + O-Phospho-4-hydroxy-L-threonine → CO2 + 2 H2O + H+ + Nicotinamide adenine dinucleotide - reduced + Pyridoxine 5'-phosphate + Phosphate | cytosol | - | IEIDKBMP_05654 | -
Pyridoxine 5'-phosphate oxidase | O2 + Pyridoxine 5'-phosphate → Hydrogen peroxide + Pyridoxal 5'-phosphate | cytosol | 1.4.3.5 | IEIDKBMP_01883 | -
Pyridoxal 5-phosphate phosphatase | H2O + Pyridoxal 5'-phosphate → Phosphate + Pyridoxal | cytosol | 3.1.3.74 | IEIDKBMP_01652 | -
Pyridoxal 5-phosphate synthase | Glyceraldehyde 3-phosphate + L-Glutamine + D-Ribulose 5-phosphate ⇌ L-Glutamate + 3 H2O + H+ + Phosphate + Pyridoxal 5'-phosphate | cytosol | 4.3.3.6 | IEIDKBMP_06224 | -
Glutamyl-tRNA synthetase | ATP + L-Glutamate + TRNA (Glu) → AMP + L-Glutamyl-tRNA(Glu) + Diphosphate | cytosol | 6.1.1.17, 6.1.1.24 | IEIDKBMP_05973 | -
Glutamyl-tRNA reductase | L-Glutamyl-tRNA(Glu) + H+ + Nicotinamide adenine dinucleotide phosphate - reduced → L-Glutamate 1-semialdehyde + Nicotinamide adenine dinucleotide phosphate + TRNA (Glu) | cytosol | 1.2.1.70 | IEIDKBMP_06138 | -
Glutamate-1-semialdehyde aminotransferase | L-Glutamate 1-semialdehyde ⇌ 5-Amino-4-oxopentanoate | cytosol | 5.4.3.8 | IEIDKBMP_00850 or IEIDKBMP_05739 or IEIDKBMP_06144 | -
Porphobilinogen synthase | 2 5-Amino-4-oxopentanoate → 2 H2O + H+ + Porphobilinogen | cytosol | 4.2.1.24 | IEIDKBMP_06143 | -
Hydroxymethylbilane synthase | H2O + 4 Porphobilinogen → Hydroxymethylbilane + 4 Ammonium | cytosol | 2.5.1.61, 4.3.1.8 | IEIDKBMP_06141 | -
Uroporphyrinogen-III synthase | Hydroxymethylbilane → H2O + Uroporphyrinogen III | cytosol | 4.2.1.75 | IEIDKBMP_04577 or IEIDKBMP_06142 | -
Uroporphyrinogen methyltransferase | 2 S-Adenosyl-L-methionine + Uroporphyrinogen III → 2 S-Adenosyl-L-homocysteine + Dihydrosirohydrochlorin + H+ | cytosol | 2.1.1.107 | IEIDKBMP_06142 | -
Sirohydrochlorin dehydrogenase (NAD) | Dihydrosirohydrochlorin + Nicotinamide adenine dinucleotide → H+ + Nicotinamide adenine dinucleotide - reduced + Sirohydrochlorin | cytosol | 1.3.1.76 | IEIDKBMP_06140 | -
Sirohydrochlorin ferrochelatase | Fe2+ + Sirohydrochlorin → 3 H+ + Siroheme | cytosol | 4.99.1.4 | IEIDKBMP_06140 | -
Uroporphyrinogen decarboxylase (uroporphyrinogen III) | 4 H+ + Uroporphyrinogen III → 4 CO2 + Coproporphyrinogen III | cytosol | 4.1.1.37 | IEIDKBMP_00048 | -
Coproporphyrinogen oxidase (O2 required) | Coproporphyrinogen III + 2 H+ + O2 → 2 CO2 + 2 H2O + Protoporphyrinogen IX | cytosol | 1.3.3.3 | IEIDKBMP_05416 | -
Protoporphyrinogen oxidase (aerobic) | 1.5 O2 + Protoporphyrinogen IX → 3 H2O + Protoporphyrin | cytosol | 1.3.3.4 | IEIDKBMP_00050 or IEIDKBMP_04667 | -
Oxygen Independent coproporphyrinogen-III oxidase | 2 S-Adenosyl-L-methionine + Coproporphyrinogen III → 2 CO2 + 2 5'-Deoxyadenosine + 2 L-Methionine + Protoporphyrinogen IX | cytosol | 1.3.98.3, 1.3.99.22 | IEIDKBMP_04934 | -
5'-deoxyadenosine nuclosidase | 5'-Deoxyadenosine + H2O → 5'-deoxyribose + Adenine | cytosol | - | - | -
GSEALD | L-Glutamate 1-semialdehyde + H2O + Nicotinamide adenine dinucleotide phosphate → L-Glutamate + 2 H+ + Nicotinamide adenine dinucleotide phosphate - reduced | cytosol | - | - | -
O-Phospho-4-hydroxy-L-threonine:2-oxoglutarate aminotransferase | L-Glutamate + 2-Oxo-3-hydroxy-4-phosphobutanoate ⇌ 2-Oxoglutarate + O-Phospho-4-hydroxy-L-threonine | cytosol | 2.6.1.52 | IEIDKBMP_02107 | -
Pyridoxine 5-phosphate phosphatase | H2O + Pyridoxine 5'-phosphate → Phosphate + Pyridoxine | cytosol | 3.1.3.74 | IEIDKBMP_01652 | -
Thiazole phosphate synthesis | ATP + L-Cysteine + 1-deoxy-D-xylulose 5-phosphate + L-Tyrosine → 4-Hydroxy-benzyl alcohol + 4-Methyl-5-(2-phosphoethyl)-thiazole + L-Alanine + AMP + CO2 + H2O + H+ + Diphosphate | cytosol | - | IEIDKBMP_03257 or IEIDKBMP_03269 or (IEIDKBMP_01997 and IEIDKBMP_03269) | -
Thiamine-phosphate diphosphorylase | 2-Methyl-4-amino-5-hydroxymethylpyrimidine diphosphate + 4-Methyl-5-(2-phosphoethyl)-thiazole + H+ → Diphosphate + Thiamin monophosphate | cytosol | 2.5.1.3 | IEIDKBMP_02598 or IEIDKBMP_03946 | -
Thiamine-phosphate kinase | ATP + Thiamin monophosphate → ADP + Thiamine diphosphate | cytosol | 2.7.4.16 | - | -
Thiamin pyrophosphatase | H2O + Thiamine diphosphate → H+ + Phosphate + Thiamin monophosphate | cytosol | 3.6.1.-, 3.6.1.15 | IEIDKBMP_00390 or IEIDKBMP_05281 | -
8-amino-7-oxononanoate synthase | L-Alanine + H+ + Pimeloyl-CoA ⇌ 8-Amino-7-oxononanoate + CO2 + Coenzyme A | cytosol | 2.3.1.47 | - | -
Adenosylmethionine-8-amino-7-oxononanoate transaminase | 8-Amino-7-oxononanoate + S-Adenosyl-L-methionine ⇌ S-Adenosyl-4-methylthio-2-oxobutanoate + 7,8-Diaminononanoate | cytosol | 2.6.1.62 | IEIDKBMP_05554 | -
Dethiobiotin synthase | ATP + CO2 + 7,8-Diaminononanoate → ADP + Dethiobiotin + 3 H+ + Phosphate | cytosol | 6.3.3.3 | IEIDKBMP_05553 | -
Adenosyl cobinamide kinase | Adenosyl cobinamide + ATP → Adenosyl cobinamide phosphate + ADP + H+ | cytosol | 2.7.1.156 | IEIDKBMP_01736 | -
S-adenosylmethione:2-demethylmenaquinone methyltransferase | 2-Demethylmenaquinone 8 + S-Adenosyl-L-methionine → S-Adenosyl-L-homocysteine + H+ + Menaquinone 8 | cytosol | - | IEIDKBMP_00008 | -
Aspartate 1-decarboxylase | L-Aspartate + H+ → Beta-Alanine + CO2 | cytosol | 4.1.1.11, 4.1.1.15 | IEIDKBMP_01259 or IEIDKBMP_02805 | -
Pantothenate synthase | Beta-Alanine + ATP + (R)-Pantoate → AMP + H+ + (R)-Pantothenate + Diphosphate | cytosol | 6.3.2.1 | IEIDKBMP_02806 | -
Pantothenate kinase | ATP + (R)-Pantothenate → D-4'-Phosphopantothenate + ADP + H+ | cytosol | 2.7.1.33 | IEIDKBMP_02005 or IEIDKBMP_05859 | -
6-carboxyhexanoate-CoA ligase | ATP + Coenzyme A + Pimelate → AMP + Pimeloyl-CoA + Diphosphate | cytosol | 6.2.1.14 | - | -
Chorismate pyruvate lyase | Chorismate → 4-Hydroxybenzoate + Pyruvate | cytosol | 4.1.3.40 | - | -
Hydroxybenzoate octaprenyltransferase | 4-Hydroxybenzoate + All-trans-Octaprenyl diphosphate → 3-Octaprenyl-4-hydroxybenzoate + Diphosphate | cytosol | 2.5.1.39 | - | -
Octaprenyl-hydroxybenzoate decarboxylase | 3-Octaprenyl-4-hydroxybenzoate + H+ → 2-Octaprenylphenol + CO2 | cytosol | 4.1.1.98 | IEIDKBMP_00649 | -
2-Octaprenylphenol hydroxylase | 2-Octaprenylphenol + 0.5 O2 → 2-Octaprenyl-6-hydroxyphenol | cytosol | - | IEIDKBMP_04581 | -
3,4-Dihydroxy-2-butanone-4-phosphate synthase | D-Ribulose 5-phosphate → 3,4-dihydroxy-2-butanone 4-phosphate + Formate | cytosol | 4.1.99.12 | IEIDKBMP_03633 or IEIDKBMP_06124 | -
Riboflavin synthase | 4-(1-D-Ribitylamino)-5-aminouracil + 3,4-dihydroxy-2-butanone 4-phosphate → 6,7-Dimethyl-8-(1-D-ribityl)lumazine + 2 H2O + Phosphate | cytosol | 2.5.1.78, 2.5.1.9 | IEIDKBMP_03632 or IEIDKBMP_03634 or (IEIDKBMP_03632 and IEIDKBMP_03634) | -
Riboflavin synthase | 2 6,7-Dimethyl-8-(1-D-ribityl)lumazine → 4-(1-D-Ribitylamino)-5-aminouracil + Riboflavin C17H20N4O6 | cytosol | 2.5.1.9 | IEIDKBMP_03632 or (IEIDKBMP_03632 and IEIDKBMP_03634) | -
Flavin reductase (NAD) | H+ + Nicotinamide adenine dinucleotide - reduced + Riboflavin C17H20N4O6 → Nicotinamide adenine dinucleotide + Reduced riboflavin | cytosol | 1.5.1.36, 1.5.1.41 | - | -
Riboflavin kinase | ATP + Riboflavin C17H20N4O6 → ADP + FMN C17H19N4O9P + H+ | cytosol | 2.7.1.26 | IEIDKBMP_00335 | -
FMN adenylyltransferase | ATP + FMN C17H19N4O9P + H+ → Flavin adenine dinucleotide oxidized + Diphosphate | cytosol | 2.7.7.2 | IEIDKBMP_00335 | -
FMN reductase | FMN C17H19N4O9P + H+ + Nicotinamide adenine dinucleotide - reduced → Reduced FMN + Nicotinamide adenine dinucleotide | cytosol | 1.5.1.-, 1.5.1.36, 1.5.1.39, 1.5.1.41, 1.5.1.42 | IEIDKBMP_00517 or IEIDKBMP_04855 | -
FMN reductase | FMN C17H19N4O9P + H+ + Nicotinamide adenine dinucleotide phosphate - reduced → Reduced FMN + Nicotinamide adenine dinucleotide phosphate | cytosol | 1.5.1.-, 1.5.1.38, 1.5.1.39 | IEIDKBMP_01026 or IEIDKBMP_01485 or IEIDKBMP_04855 | -
2,3-dihydroxybenzoylserine hydrolase | 2,3-dihydroxybenzoylserine + H2O → 2,3-Dihydroxybenzoate + L-Serine | cytosol | - | - | -
2,3-dihydro-2,3-dihydroxybenzoate dehydrogenase | 2,3-Dihydro-2,3-dihydroxybenzoate + Nicotinamide adenine dinucleotide ⇌ 2,3-Dihydroxybenzoate + H+ + Nicotinamide adenine dinucleotide - reduced | cytosol | 1.3.1.28 | IEIDKBMP_00246 or IEIDKBMP_03497 | -
2,3-dihydroxybenzoate adenylate synthase | 2,3-Dihydroxybenzoate + ATP + H+ → (2,3-Dihydroxybenzoyl)adenylate + Diphosphate | cytosol | 2.7.7.58 | IEIDKBMP_03499 | -
Enterochelin synthase | 3 (2,3-Dihydroxybenzoyl)adenylate + 3 L-seryl-AMP → 6 AMP + Enterochelin + 10 H+ | cytosol | - | - | -
(L-seryl)adenylate synthase | ATP + H+ + L-Serine ⇌ Diphosphate + L-seryl-AMP | cytosol | - | - | -
1,4-dihydroxy-2-napthoyl-CoA synthase | H+ + O-Succinylbenzoyl-CoA → 1,4-dihydroxy-2-napthoyl-CoA + H2O | cytosol | - | - | -
1,4-dihydroxy-2-napthoyl-CoA thioesterase | 1,4-dihydroxy-2-napthoyl-CoA + H2O → Coenzyme A + 1,4-Dihydroxy-2-naphthoate + H+ | cytosol | - | IEIDKBMP_02289 | -
1,4-dihydroxy-2-naphthoate octaprenyltransferase | 1,4-Dihydroxy-2-naphthoate + H+ + All-trans-Octaprenyl diphosphate → 2-Demethylmenaquinol 8 + CO2 + Diphosphate | cytosol | 2.5.1.74 | IEIDKBMP_02844 and IEIDKBMP_02845 | -
S-adenosylmethione:2-demthylmenaquinole methyltransferase (menaquinone 8) | 2-Demethylmenaquinol 8 + S-Adenosyl-L-methionine → S-Adenosyl-L-homocysteine + H+ + Menaquinol 8 | cytosol | 2.1.1.163 | IEIDKBMP_05479 | -
Erythrose 4-phosphate dehydrogenase | D-Erythrose 4-phosphate + H2O + Nicotinamide adenine dinucleotide ⇌ 4-Phospho-D-erythronate + 2 H+ + Nicotinamide adenine dinucleotide - reduced | cytosol | 1.2.1.72 | - | -
Erythronate 4-phosphate (4per) dehydrogenase | 4-Phospho-D-erythronate + Nicotinamide adenine dinucleotide ⇌ H+ + Nicotinamide adenine dinucleotide - reduced + 2-Oxo-3-hydroxy-4-phosphobutanoate | cytosol | 1.1.1.290 | - | -
GDP diphosphokinase | ATP + GDP → AMP + H+ + Guanosine 3',5'-bis(diphosphate) | cytosol | 2.7.6.5 | IEIDKBMP_00099 | -
Guanosine-3',5'-bis(diphosphate) 3'-diphosphatase | H2O + Guanosine 3',5'-bis(diphosphate) → GDP + Diphosphate | cytosol | 3.1.7.2 | IEIDKBMP_00099 | -
Glutathione oxidoreductase | Oxidized glutathione + H+ + Nicotinamide adenine dinucleotide phosphate - reduced ⇌ 2 Reduced glutathione + Nicotinamide adenine dinucleotide phosphate | cytosol | 1.8.1.7 | IEIDKBMP_00500 or IEIDKBMP_00691 | -
Formaldehyde glutathione ligase (spontaneous) | Formaldehyde + Reduced glutathione ⇌ Hydroxymethylglutathione | cytosol | 4.4.1.22 | none (spontaneous) | -
Formaldehyde dehydrogenase | Hydroxymethylglutathione + Nicotinamide adenine dinucleotide ⇌ S-Formylglutathione + H+ + Nicotinamide adenine dinucleotide - reduced | cytosol | 1.1.1.284 | - | -
S-Formylglutathione hydralase | S-Formylglutathione + H2O → Formate + Reduced glutathione + H+ | cytosol | 3.1.2.12 | IEIDKBMP_02112 or IEIDKBMP_05926 | -
GTP cyclohydrolase I | GTP + H2O → 2-Amino-4-hydroxy-6-(erythro-1,2,3-trihydroxypropyl)dihydropteridine triphosphate + Formate + H+ | cytosol | 3.5.4.16 | IEIDKBMP_05783 | -
Dihydroneopterin triphosphate pyrophosphatase | 2-Amino-4-hydroxy-6-(erythro-1,2,3-trihydroxypropyl)dihydropteridine triphosphate + H2O → Dihydroneopterin monophosphate + H+ + Diphosphate | cytosol | 3.6.1.67 | IEIDKBMP_00370 or IEIDKBMP_00435 or IEIDKBMP_00467 or IEIDKBMP_01784 or IEIDKBMP_01858 or IEIDKBMP_02012 or IEIDKBMP_05181 | -
Dihydroneopterin monophosphate dephosphorylase | Dihydroneopterin monophosphate + H2O → Dihydroneopterin + Phosphate | cytosol | 3.6.1.- | IEIDKBMP_00370 or IEIDKBMP_01784 | -
Dihydroneopterin aldolase reversible | Dihydroneopterin ⇌ 6-hydroxymethyl dihydropterin + Glycolaldehyde | cytosol | 4.1.2.25 | IEIDKBMP_04733 or IEIDKBMP_05851 | -
GTP cyclohydrolase II (25drapp) | GTP + 3 H2O → 2,5-Diamino-6-(ribosylamino)-4-(3H)-pyrimidinone 5'-phosphate + Formate + 2 H+ + Diphosphate | cytosol | 3.5.4.25 | IEIDKBMP_06124 | -
Diaminohydroxyphosphoribosylaminopryrimidine deaminase (25drapp) | 2,5-Diamino-6-(ribosylamino)-4-(3H)-pyrimidinone 5'-phosphate + H2O + H+ → 5-Amino-6-(5'-phosphoribosylamino)uracil + Ammonium | cytosol | 3.5.4.26 | IEIDKBMP_03635 | -
5-amino-6-(5-phosphoribosylamino)uracil reductase | 5-Amino-6-(5'-phosphoribosylamino)uracil + H+ + Nicotinamide adenine dinucleotide phosphate - reduced → 5-Amino-6-(5'-phosphoribitylamino)uracil + Nicotinamide adenine dinucleotide phosphate | cytosol | 1.1.1.193 | IEIDKBMP_03635 | -
Pyrimidine phosphatase | 5-Amino-6-(5'-phosphoribitylamino)uracil + H2O → 4-(1-D-Ribitylamino)-5-aminouracil + Phosphate | cytosol | 3.1.3.-, 3.1.3.104 | IEIDKBMP_03632 or IEIDKBMP_05262 | -
GTP diphosphokinase | ATP + GTP → AMP + Guanosine 3'-diphosphate 5'-triphosphate + H+ | cytosol | 2.7.6.5 | IEIDKBMP_03277 | -
Guanosine-5'-triphosphate,3'-diphosphate diphosphatase | Guanosine 3'-diphosphate 5'-triphosphate + H2O → H+ + Phosphate + Guanosine 3',5'-bis(diphosphate) | cytosol | 3.6.1.11, 3.6.1.40 | - | -
Hydroxyethylthiazole kinase | 4-Methyl-5-(2-hydroxyethyl)-thiazole + ATP → 4-Methyl-5-(2-phosphoethyl)-thiazole + ADP + H+ | cytosol | 2.7.1.50 | IEIDKBMP_03948 | -
Hydroxymethylpyrimidine kinase (ATP) | 4-Amino-5-hydroxymethyl-2-methylpyrimidine + ATP → 4-Amino-2-methyl-5-phosphomethylpyrimidine + ADP + H+ | cytosol | 2.7.1.49 | IEIDKBMP_03947 or IEIDKBMP_05065 | -
Phosphomethylpyrimidine kinase | 4-Amino-2-methyl-5-phosphomethylpyrimidine + ATP → 2-Methyl-4-amino-5-hydroxymethylpyrimidine diphosphate + ADP | cytosol | 2.7.4.7 | IEIDKBMP_03947 or IEIDKBMP_05065 | -
2-Methyl-4-amino-5-hydroxymethylpyrimidine diphosphatase | 2-Methyl-4-amino-5-hydroxymethylpyrimidine diphosphate + H2O → 4-Amino-2-methyl-5-phosphomethylpyrimidine + H+ + Phosphate | cytosol | - | IEIDKBMP_00390 or IEIDKBMP_05281 | -
Isochorismate synthase | Chorismate ⇌ Isochorismate | cytosol | 5.4.4.2 | IEIDKBMP_03498 | -
Isochorismatase | H2O + Isochorismate → 2,3-Dihydro-2,3-dihydroxybenzoate + Pyruvate | cytosol | 3.3.2.1 | IEIDKBMP_00943 or IEIDKBMP_01261 or IEIDKBMP_03151 or IEIDKBMP_03500 | -
Lipoyl-adenylate protein ligase | Lipoyl-AMP → AMP + Lipoate (protein bound) | cytosol | - | IEIDKBMP_01726 | -
L threonine kinase | ATP + L-Threonine → ADP + H+ + L-Threonine O-3-phosphate | cytosol | 2.7.1.177 | IEIDKBMP_03806 or IEIDKBMP_04314 | -
L threonine phosphate decarboxylase | H+ + L-Threonine O-3-phosphate → D-1-Aminopropan-2-ol O-phosphate + CO2 | cytosol | 4.1.1.81 | IEIDKBMP_01727 | -
3-methyl-2-oxobutanoate hydroxymethyltransferase | 3-Methyl-2-oxobutanoate + H2O + 5,10-Methylenetetrahydrofolate → 2-Dehydropantoate + 5,6,7,8-Tetrahydrofolate | cytosol | 2.1.2.11 | IEIDKBMP_02807 | -
2-dehydropantoate 2-reductase | 2-Dehydropantoate + H+ + Nicotinamide adenine dinucleotide phosphate - reduced → Nicotinamide adenine dinucleotide phosphate + (R)-Pantoate | cytosol | 1.1.1.169 | IEIDKBMP_02041 or IEIDKBMP_02414 or IEIDKBMP_05167 or IEIDKBMP_05348 | -
NAD diphosphatase | H2O + Nicotinamide adenine dinucleotide → AMP + 2 H+ + NMN | cytosol | 3.6.1.22, 3.6.1.9 | IEIDKBMP_04533 or IEIDKBMP_05959 | -
Nicotinamide-nucleotide adenylyltransferase | ATP + H+ + NMN → Nicotinamide adenine dinucleotide + Diphosphate | cytosol | 2.7.7.1, 2.7.7.18 | IEIDKBMP_04544 or IEIDKBMP_05438 | -
Nicotinamide-nucleotide amidase | H2O + NMN → Ammonium + Nicotinate D-ribonucleotide | cytosol | 3.5.1.42 | IEIDKBMP_00359 | -
NAD kinase | ATP + Nicotinamide adenine dinucleotide → ADP + H+ + Nicotinamide adenine dinucleotide phosphate | cytosol | 2.7.1.23 | IEIDKBMP_04738 | -
NAD nucleosidase | H2O + Nicotinamide adenine dinucleotide → ADPribose + H+ + Nicotinamide | cytosol | 3.2.2.5, 3.2.2.6, 3.5.1.- | - | -
Nicotinamidase | H2O + Nicotinamide → Nicotinate + Ammonium | cytosol | 3.5.1.19 | IEIDKBMP_00371 or IEIDKBMP_03274 | -
NAD synthase (nh3) | ATP + Deamino-NAD+ + Ammonium → AMP + H+ + Nicotinamide adenine dinucleotide + Diphosphate | cytosol | 6.3.1.5, 6.3.5.1 | IEIDKBMP_05793 | -
PNCDC | H+ + N-Pantothenoylcysteine → CO2 + Pantetheine | cytosol | 4.1.1.30 | IEIDKBMP_02005 | -
Phosphopantothenoylcysteine decarboxylase | N-((R)-4-Phosphopantothenoyl)-L-cysteine + H+ → CO2 + Pantetheine 4'-phosphate | cytosol | 4.1.1.36 | IEIDKBMP_03813 | -
Pantetheine-phosphate adenylyltransferase | ATP + H+ + Pantetheine 4'-phosphate → Dephospho-CoA + Diphosphate | cytosol | 2.7.7.3 | IEIDKBMP_00236 | -
Dephospho-CoA kinase | ATP + Dephospho-CoA → ADP + Coenzyme A + H+ | cytosol | 2.7.1.24 | IEIDKBMP_02307 or IEIDKBMP_03153 | -
Pyridoxamine 5'-phosphate oxidase | H2O + O2 + Pyridoxamine 5'-phosphate → Hydrogen peroxide + Ammonium + Pyridoxal 5'-phosphate | cytosol | 1.4.3.5 | IEIDKBMP_01883 | -
Quinolinate synthase | Dihydroxyacetone phosphate + Iminoaspartate → 2 H2O + Phosphate + Quinolinate | cytosol | 2.5.1.72 | IEIDKBMP_05862 | -
Nicotinate-nucleotide diphosphorylase (carboxylating) | 2 H+ + 5-Phospho-alpha-D-ribose 1-diphosphate + Quinolinate → CO2 + Nicotinate D-ribonucleotide + Diphosphate | cytosol | 2.4.2.19 | IEIDKBMP_05860 | -
Ribosylnicotinamide kinase | ATP + N Ribosylnicotinamide → ADP + H+ + NMN | cytosol | 2.7.1.22 | - | -
Tyrosine lyase | S-Adenosyl-L-methionine + Nicotinamide adenine dinucleotide phosphate - reduced + L-Tyrosine → P-Cresol + 5'-Deoxyadenosine + Dehydroglycine + H+ + L-Methionine + Nicotinamide adenine dinucleotide phosphate | cytosol | 4.1.99.19 | IEIDKBMP_02595 | -